Pyruvate metabolism in an organism or community that the file does not name
Subsystem of E. coli iJR904 (bioasp/meneco-pp), a genome-scale metabolic model of an organism or community that the file does not name. It holds 6 reactions.
The model file names no subsystems; reactions are grouped by the subsystem or pathway that their identifiers have in BiGG, VMH, KEGG or MetaCyc, so a group may be only a fragment of its pathway.

1. Acetyl-CoA synthetase (ACS), EC 6.2.1.1
   Acetate + ATP C10H12N5O13P3 + CoA → Diphosphate + AMP C10H12N5O7P + Acetyl-CoA  (cytosol)

2. Acetaldehyde dehydrogenase (acetylating) (ACALD), EC 1.2.1.10
   Acetaldehyde + CoA + NAD+ ⇌ H+ + Acetyl-CoA + NADH  (cytosol)

3. Pyruvate synthase (POR5)
   CoA + 2 Flavodoxin semi oxidized + Pyruvate ⇌ CO2 + H+ + 2 Flavodoxin reduced + Acetyl-CoA  (cytosol)

4. Phosphotransacetylase (PTAr), EC 2.3.1.8
   Acetyl-CoA + Phosphate ⇌ Acetyl phosphate + CoA  (cytosol)

5. Alcohol dehydrogenase (ethanol) (ALCD2x), EC 1.1.1.1, 1.1.1.71
   Ethanol + NAD+ ⇌ H+ + Acetaldehyde + NADH  (cytosol)

6. Oxaloacetate decarboxylase (OAADC), EC 1.1.1.38, 1.1.1.40, 4.1.1.3
   H+ + Oxaloacetate → Pyruvate + CO2  (cytosol)